One subsystem of C_comes_ATCC27758 (cumbof/muODE), a genome-scale metabolic model of an organism or community that the file does not name: 5 reactions and 2 genes.

- H2O + 4-Guanidinobutanoate -> GABA + Urea in the cytosol. 4-Guanidinobutanoate amidinohydrolase (EC 3.5.3.7), no gene assigned.
- Pyruvate + L-Arginine <-> L-Alanine + 2-Oxo-5-guanidinopentanoate in the cytosol. L-arginine:pyruvate aminotransferase (EC 2.6.1.84), encoded by NZ_DS499516_1_95.
- Pyruvate + L-Arginine <-> L-Alanine + 2-Oxoarginine in the cytosol. L-Arginine pyruvate transaminase (EC 2.6.1.84), encoded by NZ_DS499516_1_95.
- H+ + 2-Oxoarginine -> CO2 + 4-Guanidinobutanal in the cytosol. Oxoarginine decarboxylase (EC 4.1.1.75), encoded by NZ_DS499538_1_13.
- H+ + 2-Oxo-5-guanidinopentanoate -> CO2 + 4-Guanidinobutanal in the cytosol. 2-oxo-5-Guanidinopentanoate carboxy-lyase (EC 4.1.1.75), encoded by NZ_DS499538_1_13.

Subsystem: L-arginine degradation IX (arginine:pyruvate transaminase pathway)